Urea cycle in an organism or community that the file does not name
Subsystem of Flavobacterium_sp_A33_bc77_testmultiplegenomes (TheMEMOLab/SalmonMicrobialGenomeAtlas_SMGA), a genome-scale metabolic model of an organism or community that the file does not name. It holds 5 reactions and 11 genes.

- Acetyl-CoA + L-glutamate → N-acetyl-L-glutamate(2-) + CoA + H+ in the cytosol. N-acetylglutamate synthase (EC 2.3.1.1), encoded by Flavobacterium_sp._A33_bc77__testmultiplegenomes.RAST.CDS.1342 or Flavobacterium_sp._A33_bc77__testmultiplegenomes.RAST.CDS.30 or Flavobacterium_sp._A33_bc77__testmultiplegenomes.RAST.CDS.640 or Flavobacterium_sp._A33_bc77__testmultiplegenomes.RAST.CDS.65 or Flavobacterium_sp._A33_bc77__testmultiplegenomes.RAST.CDS.3609 or Flavobacterium_sp._A33_bc77__testmultiplegenomes.RAST.CDS.756 or Flavobacterium_sp._A33_bc77__testmultiplegenomes.RAST.CDS.556.
- 2-acetamido-5-oxopentanoate + NADP+ + phosphate ⇌ N-acetyl-L-gamma-glutamyl phosphate(3-) + H+ + NADPH in the cytosol. N-acetyl-g-glutamyl-phosphate reductase (EC 1.2.1.38), encoded by Flavobacterium_sp._A33_bc77__testmultiplegenomes.RAST.CDS.482.
- L-arginine + H2O → Ornithine + Urea in the cytosol. Arginase (EC 3.5.3.1), encoded by Flavobacterium_sp._A33_bc77__testmultiplegenomes.RAST.CDS.3784.
- L-Glutamate 5-semialdehyde → 1-Pyrroline-5-carboxylate + H2O + H+ in the cytosol. L-Glutamate 5-Semialdehyde Dehydratase (Spontaneous), no gene assigned.
- S-Adenosylmethioninamine + Putrescine → 5-Methylthioadenosine + H+ + Spermidine in the cytosol. Spermidine Synthase (EC 2.5.1.16), encoded by Flavobacterium_sp._A33_bc77__testmultiplegenomes.RAST.CDS.612 or Flavobacterium_sp._A33_bc77__testmultiplegenomes.RAST.CDS.613.